One subsystem of ModelinRefCondition_peptido_syn (SystemsBioinformatics/cbmpy), a genome-scale metabolic model of an organism or community that the file does not name: 3 reactions.
The model file names no subsystems; reactions are grouped by the subsystem or pathway that their identifiers have in BiGG, VMH, KEGG or MetaCyc, so a group may be only a fragment of its pathway.

- H2O + FMN -> Phosphate + Riboflavin in the cytosol. acid phosphatase (FMN) (EC 3.1.3.102, 3.1.3.2), no gene assigned.
- 3 H2O + GTP -> 2 H+ + Diphosphate + Formate + 2,5-Diamino-6-hydroxy-4-(5'-phosphoribosylamino)-pyrimidine in the cytosol. GTP cyclohydrolase II, no gene assigned.
- H+ + H2O + 2,5-Diamino-6-hydroxy-4-(5'-phosphoribosylamino)-pyrimidine -> Ammonium + 5-Amino-6-(5'-phosphoribosylamino)uracil in the cytosol. diaminohydroxyphosphoribosylaminopyrimidine deaminase, no gene assigned.

Subsystem: Riboflavin metabolism